Pyrimidine metabolism in Campylobacter coli
Subsystem of 195.2559 (emmamglass/ProbioticsAndWomensHealth), a genome-scale metabolic model of Campylobacter coli. It holds 33 reactions and 29 genes.
The model file names no subsystems; reactions are grouped by the subsystem or pathway that their identifiers have in BiGG, VMH, KEGG or MetaCyc, so a group may be only a fragment of its pathway.
Identifiers like ccof:VC76_01450 are KEGG genes, often of other species, which seem to stand in for this genome's matching genes.

1. CARBPSYN-RXN (rxn38060_c), EC 6.3.5.5
   2 ATP + L-Glutamine + H2CO3 + H2O → 2 ADP + L-Glutamate + Carbamoylphosphate + Phosphate + 2 H+  (cytosol)
   Genes: ccof:VC76_01450 or haxi:HAALTHF_04080n or ccc:G157_01410

2. ASPCARBTRANS-RXN (rxn35448_c), EC 2.1.3.2
   L-Aspartate + Carbamoylphosphate → N-Carbamoyl-L-aspartate + Phosphate + H+  (cytosol)
   Genes: ccc:G157_03430

3. Dihydroorotase (rxn35449_c), EC 3.5.2.3
   H+ + N-Carbamoyl-L-aspartate ⇌ S-Dihydroorotate + H2O  (cytosol)
   Genes: ccq:N149_0251 or ccc:G157_02955

4. (S)-dihydroorotate:quinone oxidoreductase (rxn31423_c), EC 1.3.5.2
   Chinone + S-Dihydroorotate ⇌ Orotate + Quinol  (cytosol)
   Genes: ccc:G157_04880

5. OPRT (rxn38243_c), EC 2.4.2.10
   PPi + H+ + Orotidylic acid ⇌ PRPP + Orotate  (cytosol)
   Genes: ccc:G157_07540

6. UMP diphosphorylase (rxn29942_c), EC 2.4.2.9
   Uracil + PRPP → PPi + H+ + UMP  (cytosol)
   Genes: ccc:G157_02390

7. Ump Kinase (rxn32095_c), EC 2.7.4.14, 2.7.4.22, 2.7.4.4
   ATP + H+ + UMP ⇌ ADP + UDP  (cytosol)
   Genes: ccc:G157_05835

8. Rxnqt-4150 (rxn31059_c), EC 3.1.3.5
   H2O + UMP → Uridine + Phosphate  (cytosol)
   Genes: tnr:Thena_1171 or ccc:G157_07210

9. Cytidine-5'-Monophosphate Phosphoribohydrolase (rxn15049_c), EC 3.2.2.10
   CMP + H2O ⇌ Cytosine + alpha-D-Ribose 5-phosphate  (cytosol)
   Genes: cola:DBO93_11300

10. 5'-Nucleotidase (Dcmp) (rxn29952_c), EC 3.1.3.-, 3.1.3.5
   dCMP + H2O → Deoxycytidine + Phosphate  (cytosol)
   Genes: fsa:C5Q98_00870 or tnr:Thena_1171 or ccc:G157_07210

11. ODCase (rxn38244_c), EC 4.1.1.23
   Orotidylic acid + H+ → UMP + CO2  (cytosol)
   Genes: ccq:N149_0378

12. 3-Hydroxypropionate:Nadp+ Oxidoreductase (rxn16149_c), EC 1.1.1.-, 1.1.1.298
   Hydracrylic acid + NADP ⇌ 3-Oxopropanoate + NADPH + H+  (cytosol)
   Genes: ccc:G157_04745

13. Cytidine-5'-Monophosphate Phosphohydrolase (rxn32982_c), EC 3.1.3.5, 3.1.3.91
   H2O + CMP → Cytidine + Phosphate  (cytosol)
   Genes: tnr:Thena_1171 or ccc:G157_07210

14. ATP:UDP phosphotransferase (rxn33550_c), EC 2.7.4.6
   ATP + UDP ⇌ ADP + UTP  (cytosol)
   Genes: ccc:G157_06975

15. CTP synthase (rxn33242_c), EC 6.3.4.2
   UTP + H2O + ATP + L-Glutamine → ADP + Phosphate + L-Glutamate + CTP + 2 H+  (cytosol)
   Genes: hhm:BN341_18130 or ccc:G157_00130

16. CTP aminohydrolase (rxn00407_c), EC 3.5.4.13
   H2O + CTP + H+ ⇌ NH3 + UTP  (cytosol)
   Genes: ccq:N149_1253

17. Utp:Ammonia Ligase (Adp-Forming) (rxn32058_c), EC 6.3.4.2
   ATP + NH3 + UTP → ADP + Phosphate + CTP + 2 H+  (cytosol)
   Genes: hhm:BN341_18130 or ccc:G157_00130

18. ATP:CDP phosphotransferase (rxn32981_c), EC 2.7.4.6
   ATP + CDP ⇌ ADP + CTP  (cytosol)
   Genes: ccc:G157_06975

19. Atp:2'-Deoxy-5-Hydroxymethylcytidine-5'-Diphosphate Phosphotransferase (rxn00107_c), EC 2.7.4.6
   2'-Deoxy-5-hydroxymethylcytidine-5'-diphosphate + ATP ⇌ 2'-Deoxy-5-hydroxymethylcytidine-5'-triphosphate + ADP  (cytosol)
   Genes: ccc:G157_06975

20. Dctp Deaminase (rxn32567_c), EC 3.5.4.13
   dCTP + H2O + H+ ⇌ dUTP + NH3  (cytosol)
   Genes: ccq:N149_1253

21. Dutp Pyrophosphatase (rxn32257_c), EC 3.6.1.19, 3.6.1.23
   H2O + dUTP → PPi + 2 H+ + dUMP  (cytosol)
   Genes: ccf:YSQ_01985

22. 5'-Nucleotidase (Dump) (rxn29956_c), EC 3.1.3.5
   dUMP + H2O → Deoxyuridine + Phosphate  (cytosol)
   Genes: fsa:C5Q98_00870 or tnr:Thena_1171 or ccc:G157_07210

23. ATP:deoxyuridine 5'-phosphotransferase (rxn01518_c), EC 2.7.1.21
   ATP + Deoxyuridine ⇌ ADP + H+ + dUMP  (cytosol)

24. 5,10-Methylenetetrahydrofolate,Nadph:Dump C-Methyltransferase (rxn04464_c), EC 2.1.1.148
   FADH2 + 5-10-Methylenetetrahydrofolate + dUMP ⇌ FAD + Tetrahydrofolate + dTMP  (cytosol)
   Genes: ccc:G157_00125

25. 5'-nucleotidase (dTMP) (rxn29955_c), EC 3.1.3.35, 3.1.3.5
   dTMP + H2O → Thymidine + Phosphate  (cytosol)
   Genes: fsa:C5Q98_00870 or tnr:Thena_1171 or ccc:G157_07210

26. Thymidylate Kinase (rxn33672_c), EC 2.7.4.12, 2.7.4.13, 2.7.4.9
   ATP + H+ + dTMP ⇌ ADP + dTDP  (cytosol)
   Genes: ccc:G157_05090

27. Dtdp Phosphotransferase (rxn32898_c), EC 2.7.4.6
   dTDP + ATP ⇌ TTP + ADP  (cytosol)
   Genes: ccc:G157_06975

28. ATP:dUMP phosphotransferase (rxn30447_c), EC 2.7.4.4, 2.7.4.9
   ATP + H+ + dUMP ⇌ ADP + dUDP  (cytosol)
   Genes: ccc:G157_05090

29. 2'-Deoxyuridine 5'-diphosphate:oxidized-thioredoxin (rxn30431_c), EC 1.17.4.1
   UDP + trdrd ⇌ dUDP + H2O + trdox  (cytosol)
   Genes: ccc:G157_00115 or ccc:G157_07550

30. Dudp Phosphotransferase (rxn33340_c), EC 2.7.4.6
   ATP + dUDP ⇌ ADP + dUTP  (cytosol)
   Genes: ccc:G157_06975

31. Thioredoxin Reductase (Nadph) (rxn32758_c), EC 1.6.4.5, 1.8.1.9
   trdox + NADPH + H+ ⇌ trdrd + NADP  (cytosol)
   Genes: tsm:ASU32_13775 or ccc:G157_05895 or bbev:BBEV_2608 or ccc:G157_07695

32. 2'-Deoxycytidine diphosphate:oxidized-thioredoxin 2'-oxidoreductase (rxn30430_c), EC 1.17.4.1
   CDP + trdrd ⇌ dCDP + H2O + trdox  (cytosol)
   Genes: ccc:G157_00115 or ccc:G157_07550

33. Dcdp Phosphotransferase (rxn32308_c), EC 2.7.4.6
   ATP + dCDP ⇌ ADP + dCTP  (cytosol)
   Genes: ccc:G157_06975

Genes: ccof:VC76_01450, haxi:HAALTHF_04080n, ccc:G157_01410, hhm:BN341_18130, ccc:G157_00130, ccc:G157_03430, cola:DBO93_11300, ccq:N149_1253, fsa:C5Q98_00870, tnr:Thena_1171, ccc:G157_07210, ccq:N149_0378, ccc:G157_05835, tsm:ASU32_13775, ccc:G157_05895, bbev:BBEV_2608, ccc:G157_07695, ccc:G157_04745, ccf:YSQ_01985, ccc:G157_00115, ccc:G157_07550, ccc:G157_00125, ccc:G157_06975, ccq:N149_0251, ccc:G157_02955, ccc:G157_02390, ccc:G157_04880, ccc:G157_05090, ccc:G157_07540